A KEGG organism pathway
Organism: Paenarthrobacter aurescens (Prokaryotes > Bacteria > Actinomycetota > Paenarthrobacter)
Derived from the reference map by orthology, which does not show that the pathway is active here.

Reactions
  Sulfate => Adenylyl sulfate. ATP + Sulfate <=> Diphosphate + Adenylyl sulfate (R00529, EC 2.7.7.4). Catalysed by sulfate adenylyltransferase subunit 1: cysN (AAur_3090); sulfate adenylyltransferase subunit 2: cysD (AAur_3091).
  3'-Phosphoadenylyl sulfate => Sulfite. Thioredoxin + 3'-Phosphoadenylyl sulfate <=> Thioredoxin disulfide + Sulfite + Adenosine 3',5'-bisphosphate (R02021, EC 1.8.4.8). Catalysed by phosphoadenosine phosphosulfate reductase: cysH (AAur_3092).
  Sulfite => Hydrogen sulfide. Hydrogen sulfide + 3 NADP+ + 3 H2O <=> Sulfite + 3 NADPH + 3 H+ (R00858, EC 1.8.1.2). Catalysed by sulfite reductase (NADPH) flavoprotein alpha-component: AAur_pTC20214.
  Hydrogen sulfide => L-Cysteine. O-Acetyl-L-serine + Hydrogen sulfide <=> L-Cysteine + Acetate (R00897, EC 2.5.1.47). Catalysed by cysteine synthase: cysK (AAur_2416), AAur_2628, AAur_pTC20181.

Name of this pathway: Sulfur cycle - Paenarthrobacter aurescens
KEGG pathway aau01320
Class: Pathway map

Modules complete in this genome
  Cysteine biosynthesis, serine => cysteine (M00021)
